galactosedegradationII in an organism or community that the file does not name
Subsystem of PlantCoreMetabolism v1.3.0 (lisa-schoenherr/BHAC_C3_C4_model), a genome-scale metabolic model of an organism or community that the file does not name. It holds 3 reactions.

reaction | equation | compartment | EC | gene rule | PMID
GLUC1PURIDYLTRANS-RXN:UTP--glucose-1-phosphate uridylyltransferase | 0.85 H+ + GLC-1-P + UTP <=> UDP_GLUCOSE + PPi | cytoplasm | 2.7.7.9 | - | -
UGD-RXN:NIL | 2 NAD + UDP_GLUCOSE + H2O => 3 H+ + 2 NADH + UDP-GLUCURONATE | cytoplasm | 1.1.1.22 | - | -
SUCROSE-SYNTHASE-RXN:Sucrose synthase | 0.5 H+ + Sucrose + UDP => UDP_GLUCOSE + FRU | cytoplasm | 2.4.1.13 | - | -